Inositol phosphate metabolism in Lactiplantibacillus plantarum
Subsystem of Lactobacillus plantarum strain RI-507 (Tjmoutinho/Lactobacillus), a genome-scale metabolic model of Lactiplantibacillus plantarum. It holds 3 reactions and 2 genes.
The model file names no subsystems; reactions are grouped by the subsystem or pathway that their identifiers have in BiGG, VMH, KEGG or MetaCyc, so a group may be only a fragment of its pathway.

reaction | equation | compartment | EC | gene rule | PMID
rxn00881_c: 1D-myo-Inositol 1-phosphate phosphohydrolase | H2O + Inositol 1-phosphate => Phosphate + L-Inositol | cytosol | 3.1.3.25 | 1590_._372_._peg_._3008 | -
rxn00882_c: 1D-myo-Inositol 4-phosphate phosphohydrolase | H2O + Inositol 4-phosphate => Phosphate + L-Inositol | cytosol | 3.1.3.25 | 1590_._372_._peg_._3008 | -
rxn02007_c: 2,4,6/3,5-Pentahydroxycyclohexanone hydro-lyase | 2-Inosose => H2O + DKDI | cytosol | 4.2.1.44 | 1590_._372_._peg_._575 | -

Genes: 1590_._372_._peg_._3008, 1590_._372_._peg_._575